Terpenoid backbone biosynthesis in Bacteroides faecis
Subsystem of 674529.0 (lanl/friendlyNets), a genome-scale metabolic model of Bacteroides faecis. It holds 13 reactions and 8 genes.
The model file names no subsystems; reactions are grouped by the subsystem or pathway that their identifiers have in BiGG, VMH, KEGG or MetaCyc, so a group may be only a fragment of its pathway.

1. 1-Deoxy-D-xylulose-5-phosphate isomeroreductase (rxn03958_c0), EC 1.1.1.267
   2-C-methyl-D-erythritol4-phosphate + NADP <-> NADPH + H+ + 1-deoxy-D-xylulose5-phosphate  (cytosol)
   Genes: WP_109116019.1

2. CTP: 2-C-Methyl-D-erythritol 4-phosphate cytidylyltransferase (rxn03907_c0), EC 2.7.7.60
   CTP + 2-C-methyl-D-erythritol4-phosphate -> PPi + 4--cytidine5-diphospho-2-C-methyl-D-erythritol  (cytosol)
   Genes: WP_109116159.1

3. ATP:4-(Cytidine 5'-diphospho)-2-C-methyl-D-erythritol 2-phosphotransferase (rxn03908_c0), EC 2.7.1.148
   4--cytidine5-diphospho-2-C-methyl-D-erythritol + ATP -> ADP + H+ + 2-phospho-4--cytidine5-diphospho-2-C-methyl-D-erythritol  (cytosol)
   Genes: WP_109115391.1

4. 2-Phospho-4-(cytidine 5'-diphospho)-2-C-methyl-D-erythritol CMP-lyase (cyclizing) (rxn03910_c0), EC 4.6.1.12
   2-phospho-4--cytidine5-diphospho-2-C-methyl-D-erythritol <-> 2-C-methyl-D-erythritol2-4-cyclodiphosphate + CMP  (cytosol)
   Genes: ispF [WP_010536513.1]

5. (E)-4-hydroxy-3-methylbut-2-en-1-yl-diphosphate:oxidized ferredoxinoxidoreductase (hydrating) (rxn14070_c0), EC 1.17.7.1
   2 H+ + 2-C-methyl-D-erythritol2-4-cyclodiphosphate + 2 Reducedferredoxin -> H2O + 1-Hydroxy-2-methyl-2-butenyl 4-diphosphate + 2 Oxidizedferredoxin  (cytosol)

6. 1-hydroxy-2-methyl-2-(E)-butenyl 4-diphosphate reductase (dmpp) (rxn08352_c0), EC 1.17.1.2
   1-Hydroxy-2-methyl-2-butenyl 4-diphosphate + NADH + H+ -> H2O + NAD + DMAPP  (cytosol)
   Genes: WP_109115068.1

7. Isopentenyl-diphosphate delta3-delta2-isomerase (rxn00830_c0), EC 5.3.3.2
   Isopentenyldiphosphate <-> DMAPP  (cytosol)
   Genes: K6V30_RS08420 [WP_022301973.1] or K6V30_RS09540 [WP_010536788.1]

8. Dimethylallyl-diphosphate:isopentenyl-diphosphate (rxn01213_c0), EC 2.5.1.1
   Isopentenyldiphosphate + DMAPP -> Geranyldiphosphate + PPi + H+  (cytosol)

9. Geranyl-diphosphate:isopentenyl-diphosphate geranyltrans-transferase (rxn01466_c0), EC 2.5.1.10
   Isopentenyldiphosphate + Geranyldiphosphate -> PPi + H+ + Farnesyldiphosphate  (cytosol)

10. trans,trans-Farnesyl-diphosphate:isopentenyl-diphosphate farnesyltranstransferase (rxn01486_c0), EC 2.5.1.29
   Isopentenyldiphosphate + Farnesyldiphosphate -> Geranylgeranyl diphosphate + PPi + H+  (cytosol)
   Genes: K6V30_RS24750 [WP_055271445.1]

11. (2E,6E)-farnesyl-diphosphate:isopentenyl-diphosphate farnesyltranstransferase (adding 4 isopentenyl units) (rxn16108_c0), EC 2.5.1.30
   4 Isopentenyldiphosphate + Farnesyldiphosphate -> 4 PPi + 4 H+ + all-trans-Heptaprenyl diphosphate  (cytosol)

12. isopentenyl-diphosphate:NAD(P)+ oxidoreductase (rxn04113_c0), EC 1.17.1.2
   NADPH + H+ + 1-Hydroxy-2-methyl-2-butenyl 4-diphosphate -> H2O + NADP + Isopentenyldiphosphate  (cytosol)
   Genes: WP_109115068.1

13. (2E,6E)-farnesyl-diphosphate:isopentenyl-diphosphate cistransferase (adding 8 isopentenyl units) (rxn04308_c0), EC 2.5.1.31
   7 Isopentenyldiphosphate + trans,trans,cis-Geranylgeranyl diphosphate -> 7 PPi + 7 H+ + Bactoprenyl diphosphate  (cytosol)

Genes: K6V30_RS24750, WP_109116019.1, K6V30_RS08420, K6V30_RS09540, ispF, WP_109115391.1, WP_109115068.1, WP_109116159.1